A KEGG organism pathway
Organism: Ehrlichia chaffeensis Osceola (Prokaryotes > Bacteria > Alphaproteobacteria > Ehrlichia)
The steps and any description are KEGG's general ones. This genome's genes are matched to them by orthology.
Only part of this genome's gene assignments is listed here.

Genes
xth (ECHOSC_0608): exodeoxyribonuclease III [K01142; EC 3.1.11.2]
ligA (ECHOSC_0259): DNA ligase (NAD+) [K01972; EC 6.5.1.2]
ECHOSC_0238: DNA-3-methyladenine glycosylase family protein [K03652; EC 3.2.2.21]
recJ (ECHOSC_0069): single-stranded-DNA-specific exonuclease [K07462; EC 3.1.-.-]
mutM (ECHOSC_0534): formamidopyrimidine-DNA glycosylase [K10563; EC 3.2.2.23, 4.2.99.18]
nth (ECHOSC_0769): endonuclease III [K10773; EC 3.2.2.-, 4.2.99.18]

Name of this pathway: Base excision repair - Ehrlichia chaffeensis Osceola
KEGG pathway echs03410
Class: Genetic Information Processing > Replication and repair
